# Metabolic pathways - Actinotignum urinale (part 1 of 3)
KEGG pathway auu01100
Organism: Actinotignum urinale (Prokaryotes > Bacteria > Actinomycetota > Actinotignum)
Derived from the reference map by orthology, which does not show that the pathway is active here.
Only part of this genome's gene assignments is listed here.
Class: Pathway map

Valine/isoleucine biosynthesis, pyruvate => valine / 2-oxobutanoate => isoleucine (module M00019, complete in this genome):
(1) Pyruvate <=> (S)-2-Acetolactate. (S)-2-Acetolactate + CO2 <=> 2 Pyruvate (R00226, EC 2.2.1.6). Catalysed by acetolactate synthase I/II/III large subunit: CJ184_001350; acetolactate synthase I/III small subunit: ilvN (CJ184_001345).
(2) (S)-2-Acetolactate <=> 3-Hydroxy-3-methyl-2-oxobutanoic acid (R05071, EC 1.1.1.86). Catalysed by ketol-acid reductoisomerase: ilvC (CJ184_001340).
(3) 3-Hydroxy-3-methyl-2-oxobutanoic acid => (R)-2,3-Dihydroxy-3-methylbutanoate. (R)-2,3-Dihydroxy-3-methylbutanoate + NADP+ <=> 3-Hydroxy-3-methyl-2-oxobutanoic acid + NADPH + H+ (R04440, EC 1.1.1.86). Catalysed by ketol-acid reductoisomerase: ilvC.
- Alternative to steps 2-3: (S)-2-Acetolactate => (R)-2,3-Dihydroxy-3-methylbutanoate. (R)-2,3-Dihydroxy-3-methylbutanoate + NADP+ <=> (S)-2-Acetolactate + NADPH + H+ (R04439, EC 1.1.1.86). Catalysed by ketol-acid reductoisomerase: ilvC.
(4) (R)-2,3-Dihydroxy-3-methylbutanoate <=> 3-Methyl-2-oxobutanoic acid. (R)-2,3-Dihydroxy-3-methylbutanoate <=> 3-Methyl-2-oxobutanoic acid + H2O (R04441, EC 4.2.1.9). Catalysed by dihydroxy-acid dehydratase: ilvD (CJ184_007440).
(5) 3-Methyl-2-oxobutanoic acid <=> L-Valine. L-Valine + 2-Oxoglutarate <=> 3-Methyl-2-oxobutanoic acid + L-Glutamate (R01214, EC 2.6.1.42). Catalysed by branched-chain amino acid aminotransferase: CJ184_000390.
(6) New starting compound: 2-Oxobutanoate <=> (S)-2-Aceto-2-hydroxybutanoate. Pyruvate + 2-Oxobutanoate <=> (S)-2-Aceto-2-hydroxybutanoate + CO2 (R08648, EC 2.2.1.6). Catalysed by acetolactate synthase I/II/III large subunit: CJ184_001350; acetolactate synthase I/III small subunit: ilvN.
(7) (S)-2-Aceto-2-hydroxybutanoate <=> (R)-3-Hydroxy-3-methyl-2-oxopentanoate (R05069, EC 1.1.1.86). Catalysed by ketol-acid reductoisomerase: ilvC.
(8) (R)-3-Hydroxy-3-methyl-2-oxopentanoate => (R)-2,3-Dihydroxy-3-methylpentanoate. (R)-2,3-Dihydroxy-3-methylpentanoate + NADP+ <=> (R)-3-Hydroxy-3-methyl-2-oxopentanoate + NADPH + H+ (R05068, EC 1.1.1.86). Catalysed by ketol-acid reductoisomerase: ilvC.
(9) (R)-2,3-Dihydroxy-3-methylpentanoate <=> (S)-3-Methyl-2-oxopentanoic acid. (R)-2,3-Dihydroxy-3-methylpentanoate <=> (S)-3-Methyl-2-oxopentanoic acid + H2O (R05070, EC 4.2.1.9). Catalysed by dihydroxy-acid dehydratase: ilvD.
(10) (S)-3-Methyl-2-oxopentanoic acid <=> L-Isoleucine. L-Isoleucine + 2-Oxoglutarate <=> (S)-3-Methyl-2-oxopentanoic acid + L-Glutamate (R02199, EC 2.6.1.42). Catalysed by branched-chain amino acid aminotransferase: CJ184_000390.

Lysine biosynthesis, DAP dehydrogenase pathway, aspartate => lysine (module M00526, complete in this genome):
(1) L-Aspartate <=> 4-Phospho-L-aspartate. ATP + L-Aspartate <=> ADP + 4-Phospho-L-aspartate (R00480, EC 2.7.2.4). Catalysed by aspartate kinase: CJ184_003920.
(2) 4-Phospho-L-aspartate <=> L-Aspartate 4-semialdehyde. L-Aspartate 4-semialdehyde + Orthophosphate + NADP+ <=> 4-Phospho-L-aspartate + NADPH + H+ (R02291, EC 1.2.1.11). Catalysed by aspartate-semialdehyde dehydrogenase: CJ184_003925.
(3) L-Aspartate 4-semialdehyde <=> (2S,4S)-4-Hydroxy-2,3,4,5-tetrahydrodipicolinate. L-Aspartate 4-semialdehyde + Pyruvate <=> (2S,4S)-4-Hydroxy-2,3,4,5-tetrahydrodipicolinate + H2O (R10147, EC 4.3.3.7). Catalysed by 4-hydroxy-tetrahydrodipicolinate synthase: dapA (CJ184_000730), CJ184_002565.
(4) (2S,4S)-4-Hydroxy-2,3,4,5-tetrahydrodipicolinate <=> 2,3,4,5-Tetrahydrodipicolinate. 2,3,4,5-Tetrahydrodipicolinate + NAD+ + H2O <=> (2S,4S)-4-Hydroxy-2,3,4,5-tetrahydrodipicolinate + NADH + H+ (R04198, EC 1.17.1.8). Catalysed by 4-hydroxy-tetrahydrodipicolinate reductase: dapB (CJ184_000735). Alternatively: 2,3,4,5-Tetrahydrodipicolinate + NADP+ + H2O <=> (2S,4S)-4-Hydroxy-2,3,4,5-tetrahydrodipicolinate + NADPH + H+ (R04199, EC 1.17.1.8). Catalysed by 4-hydroxy-tetrahydrodipicolinate reductase: dapB.
(5) 2,3,4,5-Tetrahydrodipicolinate <=> L-2-Amino-6-oxoheptanedioate. L-2-Amino-6-oxoheptanedioate <=> 2,3,4,5-Tetrahydrodipicolinate + H2O (R04336). Non-enzymatic.
(6) L-2-Amino-6-oxoheptanedioate <=> meso-2,6-Diaminoheptanedioate. meso-2,6-Diaminoheptanedioate + NADP+ + H2O <=> L-2-Amino-6-oxoheptanedioate + Ammonia + NADPH + H+ (R02755, EC 1.4.1.16). Catalysed by diaminopimelate dehydrogenase: CJ184_003050.
(7) meso-2,6-Diaminoheptanedioate <=> L-Lysine. meso-2,6-Diaminoheptanedioate <=> L-Lysine + CO2 (R00451, EC 4.1.1.20). Catalysed by diaminopimelate decarboxylase: lysA (CJ184_001760).

C5 isoprenoid biosynthesis, mevalonate pathway (module M00095, complete in this genome):
(1) Acetyl-CoA <=> Acetoacetyl-CoA. 2 Acetyl-CoA <=> CoA + Acetoacetyl-CoA (R00238, EC 2.3.1.9). Catalysed by acetyl-CoA C-acetyltransferase: CJ184_000400.
(2) Acetoacetyl-CoA + Acetyl-CoA <=> (S)-3-Hydroxy-3-methylglutaryl-CoA. (S)-3-Hydroxy-3-methylglutaryl-CoA + CoA <=> Acetyl-CoA + H2O + Acetoacetyl-CoA (R01978, EC 2.3.3.10). Catalysed by hydroxymethylglutaryl-CoA synthase: CJ184_004540.
(3) (S)-3-Hydroxy-3-methylglutaryl-CoA <=> (R)-Mevalonate. (R)-Mevalonate + CoA + 2 NADP+ <=> (S)-3-Hydroxy-3-methylglutaryl-CoA + 2 NADPH + 2 H+ (R02082, EC 1.1.1.34). Catalysed by hydroxymethylglutaryl-CoA reductase (NADPH): CJ184_004535.
(4) (R)-Mevalonate <=> (R)-5-Phosphomevalonate. ATP + (R)-Mevalonate <=> ADP + (R)-5-Phosphomevalonate (R02245, EC 2.7.1.36). Catalysed by mevalonate kinase: mvk (CJ184_004510).
(5) (R)-5-Phosphomevalonate <=> (R)-5-Diphosphomevalonate. ATP + (R)-5-Phosphomevalonate <=> ADP + (R)-5-Diphosphomevalonate (R03245, EC 2.7.4.2). Catalysed by phosphomevalonate kinase: CJ184_004525.
(6) (R)-5-Diphosphomevalonate <=> Isopentenyl diphosphate. ATP + (R)-5-Diphosphomevalonate <=> ADP + Orthophosphate + Isopentenyl diphosphate + CO2 (R01121, EC 4.1.1.33). Catalysed by diphosphomevalonate decarboxylase: mvaD (CJ184_004515).
(7) Isopentenyl diphosphate <=> Dimethylallyl diphosphate (R01123, EC 5.3.3.2). Catalysed by isopentenyl-diphosphate Delta-isomerase: fni (CJ184_004530).

UDP-MurNAc biosynthesis, Fru-6P => UDP-MurNAc (module M00995, complete in this genome):
(1) D-Fructose 6-phosphate <=> D-Glucosamine 6-phosphate. L-Glutamine + D-Fructose 6-phosphate <=> L-Glutamate + D-Glucosamine 6-phosphate (R00768, EC 2.6.1.16). Catalysed by glutamine---fructose-6-phosphate transaminase (isomerizing): glmS (CJ184_002355).
(2) D-Glucosamine 6-phosphate <=> alpha-D-Glucosamine 1-phosphate. alpha-D-Glucosamine 1-phosphate <=> D-Glucosamine 6-phosphate (R02060, EC 5.4.2.10). Catalysed by phosphoglucosamine mutase: glmM (CJ184_004960).
(3) alpha-D-Glucosamine 1-phosphate <=> N-Acetyl-alpha-D-glucosamine 1-phosphate. Acetyl-CoA + alpha-D-Glucosamine 1-phosphate <=> CoA + N-Acetyl-alpha-D-glucosamine 1-phosphate (R05332, EC 2.3.1.157). Catalysed by bifunctional UDP-N-acetylglucosamine pyrophosphorylase / glucosamine-1-phosphate N-acetyltransferase: CJ184_004245.
(4) N-Acetyl-alpha-D-glucosamine 1-phosphate <=> UDP-N-acetyl-alpha-D-glucosamine. UTP + N-Acetyl-alpha-D-glucosamine 1-phosphate <=> Diphosphate + UDP-N-acetyl-alpha-D-glucosamine (R00416, EC 2.7.7.23). Catalysed by bifunctional UDP-N-acetylglucosamine pyrophosphorylase / glucosamine-1-phosphate N-acetyltransferase: CJ184_004245.
(5) UDP-N-acetyl-alpha-D-glucosamine <=> UDP-N-acetyl-3-(1-carboxyvinyl)-D-glucosamine. Phosphoenolpyruvate + UDP-N-acetyl-alpha-D-glucosamine <=> UDP-N-acetyl-3-(1-carboxyvinyl)-D-glucosamine + Orthophosphate (R00660, EC 2.5.1.7). Catalysed by UDP-N-acetylglucosamine 1-carboxyvinyltransferase: murA (CJ184_006045).
(6) UDP-N-acetyl-3-(1-carboxyvinyl)-D-glucosamine <=> UDP-N-acetylmuramate. UDP-N-acetylmuramate + NAD+ <=> UDP-N-acetyl-3-(1-carboxyvinyl)-D-glucosamine + NADH + H+ (R03191, EC 1.3.1.98). Catalysed by UDP-N-acetylmuramate dehydrogenase: CJ184_004690. Alternatively: UDP-N-acetylmuramate + NADP+ <=> UDP-N-acetyl-3-(1-carboxyvinyl)-D-glucosamine + NADPH + H+ (R03192, EC 1.3.1.98). Catalysed by UDP-N-acetylmuramate dehydrogenase: CJ184_004690.

Tryptophan biosynthesis, chorismate => tryptophan (module M00023, complete in this genome):
(1) Chorismate <=> Anthranilate. Chorismate + Ammonia <=> Anthranilate + Pyruvate + H2O (R00985, EC 4.1.3.27). Catalysed by anthranilate synthase component I: CJ184_003890; anthranilate synthase component II: CJ184_003895. Alternatively: Chorismate + L-Glutamine <=> Anthranilate + Pyruvate + L-Glutamate (R00986, EC 4.1.3.27). Catalysed by anthranilate synthase component I: CJ184_003890; anthranilate synthase component II: CJ184_003895.
(2) Anthranilate <=> N-(5-Phospho-D-ribosyl)anthranilate. N-(5-Phospho-D-ribosyl)anthranilate + Diphosphate <=> Anthranilate + 5-Phospho-alpha-D-ribose 1-diphosphate (R01073, EC 2.4.2.18). Catalysed by anthranilate phosphoribosyltransferase: trpD (CJ184_005125).
(3) N-(5-Phospho-D-ribosyl)anthranilate <=> 1-(2-Carboxyphenylamino)-1-deoxy-D-ribulose 5-phosphate (R03509, EC 5.3.1.24). Catalysed by phosphoribosyl isomerase A: CJ184_006690.
(4) 1-(2-Carboxyphenylamino)-1-deoxy-D-ribulose 5-phosphate <=> Indoleglycerol phosphate. 1-(2-Carboxyphenylamino)-1-deoxy-D-ribulose 5-phosphate <=> Indoleglycerol phosphate + CO2 + H2O (R03508, EC 4.1.1.48). Catalysed by indole-3-glycerol phosphate synthase: trpC (CJ184_005130).
(5) Indoleglycerol phosphate <=> L-Tryptophan. L-Serine + Indoleglycerol phosphate <=> L-Tryptophan + D-Glyceraldehyde 3-phosphate + H2O (R02722, EC 4.2.1.20). Catalysed by tryptophan synthase alpha chain: trpA (CJ184_005140); tryptophan synthase beta chain: trpB (CJ184_005135).

Glycolysis, core module involving three-carbon compounds (module M00002, complete in this genome):
(1) Glycerone phosphate <=> D-Glyceraldehyde 3-phosphate. D-Glyceraldehyde 3-phosphate <=> Glycerone phosphate (R01015, EC 5.3.1.1). Catalysed by triosephosphate isomerase (TIM): tpiA (CJ184_006820).
(2) D-Glyceraldehyde 3-phosphate <=> 3-Phospho-D-glyceroyl phosphate. D-Glyceraldehyde 3-phosphate + Orthophosphate + NAD+ <=> 3-Phospho-D-glyceroyl phosphate + NADH + H+ (R01061, EC 1.2.1.12). Catalysed by glyceraldehyde 3-phosphate dehydrogenase (phosphorylating): gap (CJ184_006810).
(3) 3-Phospho-D-glyceroyl phosphate <=> 3-Phospho-D-glycerate. ATP + 3-Phospho-D-glycerate <=> ADP + 3-Phospho-D-glyceroyl phosphate (R01512, EC 2.7.2.3). Catalysed by phosphoglycerate kinase: CJ184_006815.
(4) 3-Phospho-D-glycerate <=> 2-Phospho-D-glycerate. 2-Phospho-D-glycerate <=> 3-Phospho-D-glycerate (R01518, EC 5.4.2.11). Catalysed by 2,3-bisphosphoglycerate-dependent phosphoglycerate mutase: CJ184_003820.
(5) 2-Phospho-D-glycerate <=> Phosphoenolpyruvate. 2-Phospho-D-glycerate <=> Phosphoenolpyruvate + H2O (R00658, EC 4.2.1.11). Catalysed by enolase 1/2/3: eno (CJ184_004280).
(6) Phosphoenolpyruvate <=> Pyruvate. ATP + Pyruvate <=> ADP + Phosphoenolpyruvate (R00200, EC 2.7.1.40). Catalysed by pyruvate kinase: pyk (CJ184_007185).

Threonine biosynthesis, aspartate => homoserine => threonine (module M00018, complete in this genome):
(1) L-Aspartate <=> 4-Phospho-L-aspartate. Reaction R00480 (CJ184_003920), as in step 1 of module M00526.
(2) 4-Phospho-L-aspartate <=> L-Aspartate 4-semialdehyde. Reaction R02291 (CJ184_003925), as in step 2 of module M00526.
(3) L-Aspartate 4-semialdehyde <=> L-Homoserine. L-Homoserine + NAD+ <=> L-Aspartate 4-semialdehyde + NADH + H+ (R01773, EC 1.1.1.3). Catalysed by homoserine dehydrogenase: CJ184_001750. Alternatively: L-Homoserine + NADP+ <=> L-Aspartate 4-semialdehyde + NADPH + H+ (R01775, EC 1.1.1.3). Catalysed by homoserine dehydrogenase: CJ184_001750.
(4) L-Homoserine <=> O-Phospho-L-homoserine. ATP + L-Homoserine <=> ADP + O-Phospho-L-homoserine (R01771, EC 2.7.1.39). Catalysed by homoserine kinase: thrB (CJ184_001745).
(5) O-Phospho-L-homoserine <=> L-Threonine. O-Phospho-L-homoserine + H2O <=> L-Threonine + Orthophosphate (R01466, EC 4.2.3.1). Catalysed by threonine synthase: thrC (CJ184_004170).

Glucuronate degradation, glucuronate => pyruvate + glyceraldehyde-3P (module M00061, complete in this genome):
(1) D-Glucuronate <=> D-Fructuronate (R01482, EC 5.3.1.12). Catalysed by glucuronate isomerase: uxaC (CJ184_006715).
(2) D-Fructuronate <=> D-Mannonate. D-Mannonate + NAD+ <=> D-Fructuronate + NADH + H+ (R02454, EC 1.1.1.57). Catalysed by fructuronate reductase: CJ184_006890.
(3) D-Mannonate <=> 2-Dehydro-3-deoxy-D-gluconate. D-Mannonate <=> 2-Dehydro-3-deoxy-D-gluconate + H2O (R05606, EC 4.2.1.8). Catalysed by mannonate dehydratase: CJ184_006895.
(4) 2-Dehydro-3-deoxy-D-gluconate <=> 2-Dehydro-3-deoxy-6-phospho-D-gluconate. ATP + 2-Dehydro-3-deoxy-D-gluconate <=> ADP + 2-Dehydro-3-deoxy-6-phospho-D-gluconate (R01541, EC 2.7.1.45). Catalysed by 2-dehydro-3-deoxygluconokinase: CJ184_001145, CJ184_006905.
(5) 2-Dehydro-3-deoxy-6-phospho-D-gluconate <=> Pyruvate + D-Glyceraldehyde 3-phosphate. 2-Dehydro-3-deoxy-6-phospho-D-gluconate <=> D-Glyceraldehyde 3-phosphate + Pyruvate (R05605, EC 4.1.2.14). Catalysed by 2-dehydro-3-deoxyphosphogluconate aldolase / (4S)-4-hydroxy-2-oxoglutarate aldolase: eda (CJ184_006900).

Pentose phosphate pathway, non-oxidative phase, fructose-6P => ribose-5P (module M00007, complete in this genome):
(1) D-Fructose 6-phosphate + D-Glyceraldehyde 3-phosphate <=> D-Erythrose 4-phosphate + D-Xylulose 5-phosphate (R01067, EC 2.2.1.1). Catalysed by transketolase: tkt (CJ184_006840).
(2) D-Erythrose 4-phosphate + D-Fructose 6-phosphate <=> Sedoheptulose 7-phosphate + D-Glyceraldehyde 3-phosphate. Sedoheptulose 7-phosphate + D-Glyceraldehyde 3-phosphate <=> D-Erythrose 4-phosphate + D-Fructose 6-phosphate (R08575, EC 2.2.1.2). Catalysed by transaldolase: tal (CJ184_004490).
(3) Sedoheptulose 7-phosphate + D-Glyceraldehyde 3-phosphate <=> D-Ribose 5-phosphate + D-Xylulose 5-phosphate (R01641, EC 2.2.1.1). Catalysed by transketolase: tkt.
(4) D-Xylulose 5-phosphate <=> D-Ribulose 5-phosphate. D-Ribulose 5-phosphate <=> D-Xylulose 5-phosphate (R01529, EC 5.1.3.1). Catalysed by ribulose-phosphate 3-epimerase: rpe (CJ184_007050).
(5) D-Ribulose 5-phosphate <=> D-Ribose 5-phosphate. D-Ribose 5-phosphate <=> D-Ribulose 5-phosphate (R01056, EC 5.3.1.6). Catalysed by ribose 5-phosphate isomerase B: CJ184_001250.

C1-unit interconversion, prokaryotes (module M00140, complete in this genome):
(1) Tetrahydrofolate <=> 5,10-Methylenetetrahydrofolate. 5,10-Methylenetetrahydrofolate + Glycine + H2O <=> Tetrahydrofolate + L-Serine (R00945, EC 2.1.2.1). Catalysed by glycine hydroxymethyltransferase: glyA (CJ184_005230).
(2) 5,10-Methylenetetrahydrofolate <=> 5,10-Methenyltetrahydrofolate. 5,10-Methylenetetrahydrofolate + NADP+ <=> 5,10-Methenyltetrahydrofolate + NADPH (R01220, EC 1.5.1.5). Catalysed by methylenetetrahydrofolate dehydrogenase (NADP+) / methenyltetrahydrofolate cyclohydrolase: CJ184_005235.
(3) 5,10-Methenyltetrahydrofolate <=> 10-Formyltetrahydrofolate. 5,10-Methenyltetrahydrofolate + H2O <=> 10-Formyltetrahydrofolate + H+ (R01655, EC 3.5.4.9). Catalysed by methylenetetrahydrofolate dehydrogenase (NADP+) / methenyltetrahydrofolate cyclohydrolase: CJ184_005235.
(4) 10-Formyltetrahydrofolate <=> Tetrahydrofolate. Tetrahydrofolate + Formate + ATP <=> ADP + Orthophosphate + 10-Formyltetrahydrofolate (R00943, EC 6.3.4.3). Catalysed by formate--tetrahydrofolate ligase: CJ184_002040.

dTDP-L-Rha biosynthesis, Glc-1P => dTDP-L-Rha (module M00793, complete in this genome):
(1) D-Glucose 1-phosphate <=> dTDP-glucose. dTTP + D-Glucose 1-phosphate <=> Diphosphate + dTDP-glucose (R02328, EC 2.7.7.24). Catalysed by glucose-1-phosphate thymidylyltransferase: rfbA (CJ184_004615).
(2) dTDP-glucose <=> dTDP-4-oxo-6-deoxy-D-glucose. dTDP-glucose <=> dTDP-4-oxo-6-deoxy-D-glucose + H2O (R06513, EC 4.2.1.46). Catalysed by dTDP-glucose 4,6-dehydratase: rfbB (CJ184_004565).
(3) dTDP-4-oxo-6-deoxy-D-glucose <=> dTDP-4-dehydro-beta-L-rhamnose (R06514, EC 5.1.3.13). Catalysed by dTDP-4-dehydrorhamnose 3,5-epimerase: CJ184_004585.
(4) dTDP-4-dehydro-beta-L-rhamnose <=> dTDP-L-rhamnose. dTDP-L-rhamnose + NADP+ <=> dTDP-4-dehydro-beta-L-rhamnose + NADPH + H+ (R02777, EC 1.1.1.133). Catalysed by dTDP-4-dehydrorhamnose reductase: rfbD (CJ184_004590).

C10-C20 isoprenoid biosynthesis, bacteria (module M00364, complete in this genome):
(1) Dimethylallyl diphosphate + Isopentenyl diphosphate <=> Geranyl diphosphate. Dimethylallyl diphosphate + Isopentenyl diphosphate <=> Diphosphate + Geranyl diphosphate (R01658, EC 2.5.1.1). Catalysed by geranylgeranyl diphosphate synthase, type I: CJ184_000040.
(2) Geranyl diphosphate + Isopentenyl diphosphate <=> trans,trans-Farnesyl diphosphate. Geranyl diphosphate + Isopentenyl diphosphate <=> Diphosphate + trans,trans-Farnesyl diphosphate (R02003, EC 2.5.1.10). Catalysed by geranylgeranyl diphosphate synthase, type I: CJ184_000040.
(3) trans,trans-Farnesyl diphosphate + Isopentenyl diphosphate <=> Geranylgeranyl diphosphate. trans,trans-Farnesyl diphosphate + Isopentenyl diphosphate <=> Diphosphate + Geranylgeranyl diphosphate (R02061, EC 2.5.1.29). Catalysed by geranylgeranyl diphosphate synthase, type I: CJ184_000040.

Proline biosynthesis, glutamate => proline (module M00015, complete in this genome):
(1) L-Glutamate <=> L-Glutamyl 5-phosphate. ATP + L-Glutamate <=> ADP + L-Glutamyl 5-phosphate (R00239, EC 2.7.2.11). Catalysed by glutamate 5-kinase: proB (CJ184_006150).
(2) L-Glutamyl 5-phosphate <=> L-Glutamate 5-semialdehyde. L-Glutamate 5-semialdehyde + Orthophosphate + NADP+ <=> L-Glutamyl 5-phosphate + NADPH + H+ (R03313, EC 1.2.1.41). Catalysed by glutamate-5-semialdehyde dehydrogenase: CJ184_006165.
(3) L-Glutamate 5-semialdehyde <=> (S)-1-Pyrroline-5-carboxylate. L-Glutamate 5-semialdehyde <=> (S)-1-Pyrroline-5-carboxylate + H2O (R03314). Non-enzymatic.
(4) (S)-1-Pyrroline-5-carboxylate <=> L-Proline. L-Proline + NADP+ <=> (S)-1-Pyrroline-5-carboxylate + NADPH + H+ (R01251, EC 1.5.1.2). Catalysed by pyrroline-5-carboxylate reductase: proC (CJ184_001010).

Arginine biosynthesis, ornithine => arginine (module M00844, complete in this genome):
(1) Carbamoyl phosphate + L-Ornithine <=> L-Citrulline. Carbamoyl phosphate + L-Ornithine <=> Orthophosphate + L-Citrulline (R01398, EC 2.1.3.3). Catalysed by ornithine carbamoyltransferase: argF (CJ184_003625).
(2) L-Citrulline + L-Aspartate <=> N-(L-Arginino)succinate. ATP + L-Citrulline + L-Aspartate <=> AMP + Diphosphate + N-(L-Arginino)succinate (R01954, EC 6.3.4.5). Catalysed by argininosuccinate synthase: CJ184_007465.
(3) N-(L-Arginino)succinate <=> L-Arginine + Fumarate. N-(L-Arginino)succinate <=> Fumarate + L-Arginine (R01086, EC 4.3.2.1). Catalysed by argininosuccinate lyase: argH (CJ184_007450).

Cysteine biosynthesis, serine => cysteine (module M00021, complete in this genome):
(1) L-Serine <=> O-Acetyl-L-serine. L-Serine + Acetyl-CoA <=> O-Acetyl-L-serine + CoA (R00586, EC 2.3.1.30). Catalysed by serine O-acetyltransferase: cysE (CJ184_001245).
(2) O-Acetyl-L-serine + Hydrogen sulfide <=> L-Cysteine. O-Acetyl-L-serine + Hydrogen sulfide <=> L-Cysteine + Acetate (R00897, EC 2.5.1.47). Catalysed by cysteine synthase: cysK (CJ184_001240).

Phosphate acetyltransferase-acetate kinase pathway, acetyl-CoA => acetate (module M00579, complete in this genome):
(1) Acetyl-CoA <=> Acetyl phosphate. Acetyl-CoA + Orthophosphate <=> CoA + Acetyl phosphate (R00230, EC 2.3.1.8). Catalysed by phosphate acetyltransferase: pta (CJ184_005085).
(2) Acetyl phosphate <=> Acetate. ATP + Acetate <=> ADP + Acetyl phosphate (R00315, EC 2.7.2.1). Catalysed by acetate kinase: CJ184_005080.

Tetrahydrofolate biosynthesis, GTP => THF (module M00126, partly present):
(1) GTP <=> Formamidopyrimidine nucleoside triphosphate. GTP + H2O <=> Formamidopyrimidine nucleoside triphosphate (R00428, EC 3.5.4.16). Catalysed by GTP cyclohydrolase IA: folE (CJ184_001970).
(2) Formamidopyrimidine nucleoside triphosphate <=> 2,5-Diaminopyrimidine nucleoside triphosphate. Formamidopyrimidine nucleoside triphosphate + H2O <=> 2,5-Diaminopyrimidine nucleoside triphosphate + Formate (R05046, EC 3.5.4.16). Catalysed by GTP cyclohydrolase IA: folE.
(3) 2,5-Diaminopyrimidine nucleoside triphosphate <=> 2,5-Diamino-6-(5'-triphosphoryl-3',4'-trihydroxy-2'-oxopentyl)-amino-4-oxopyrimidine (R05048, EC 3.5.4.16). Catalysed by GTP cyclohydrolase IA: folE.
(4) 2,5-Diamino-6-(5'-triphosphoryl-3',4'-trihydroxy-2'-oxopentyl)-amino-4-oxopyrimidine <=> 7,8-Dihydroneopterin 3'-triphosphate. 7,8-Dihydroneopterin 3'-triphosphate + H2O <=> 2,5-Diamino-6-(5'-triphosphoryl-3',4'-trihydroxy-2'-oxopentyl)-amino-4-oxopyrimidine (R04639, EC 3.5.4.16). Catalysed by GTP cyclohydrolase IA: folE.
(5) 7,8-Dihydroneopterin 3'-triphosphate <=> Dihydroneopterin phosphate. Reaction R04638.
(6) Dihydroneopterin phosphate <=> 7,8-Dihydroneopterin. Reaction R04621.
(7) 7,8-Dihydroneopterin <=> 6-(Hydroxymethyl)-7,8-dihydropterin. 7,8-Dihydroneopterin <=> Glycolaldehyde + 6-(Hydroxymethyl)-7,8-dihydropterin (R03504, EC 4.1.2.25). Catalysed by dihydroneopterin aldolase / 2-amino-4-hydroxy-6-hydroxymethyldihydropteridine diphosphokinase: folK (CJ184_001960).
(8) 6-(Hydroxymethyl)-7,8-dihydropterin <=> 6-Hydroxymethyl-7,8-dihydropterin diphosphate. ATP + 6-(Hydroxymethyl)-7,8-dihydropterin <=> AMP + 6-Hydroxymethyl-7,8-dihydropterin diphosphate (R03503, EC 2.7.6.3). Catalysed by dihydroneopterin aldolase / 2-amino-4-hydroxy-6-hydroxymethyldihydropteridine diphosphokinase: folK.
(9) From the product of step 7: 6-(Hydroxymethyl)-7,8-dihydropterin <=> Dihydropteroate. 6-(Hydroxymethyl)-7,8-dihydropterin + 4-Aminobenzoate <=> Dihydropteroate + H2O (R03066, EC 2.5.1.15). Catalysed by dihydropteroate synthase: folP (CJ184_001965).
(10) From the product of step 8: 6-Hydroxymethyl-7,8-dihydropterin diphosphate <=> Dihydropteroate. 6-Hydroxymethyl-7,8-dihydropterin diphosphate + 4-Aminobenzoate <=> Diphosphate + Dihydropteroate (R03067, EC 2.5.1.15). Catalysed by dihydropteroate synthase: folP.
(11) Dihydropteroate <=> Dihydrofolate. ATP + Dihydropteroate + L-Glutamate <=> ADP + Orthophosphate + Dihydrofolate (R02237, EC 6.3.2.12, 6.3.2.17). Catalysed by dihydrofolate synthase / folylpolyglutamate synthase: CJ184_000980.
(12) Dihydrofolate <=> Tetrahydrofolate. Tetrahydrofolate + NAD+ <=> Dihydrofolate + NADH + H+ (R00936, EC 1.5.1.3). Catalysed by dihydrofolate reductase: CJ184_001490. Alternatively: Tetrahydrofolate + NADP+ <=> Dihydrofolate + NADPH + H+ (R00939, EC 1.5.1.3). Catalysed by dihydrofolate reductase: CJ184_001490.

Pentose phosphate pathway (Pentose phosphate cycle) (module M00004, partly present):
(1) beta-D-Glucose 6-phosphate <=> D-Glucono-1,5-lactone 6-phosphate. beta-D-Glucose 6-phosphate + NADP+ <=> D-Glucono-1,5-lactone 6-phosphate + NADPH + H+ (R02736, EC 1.1.1.363, 1.1.1.49). Catalysed by glucose-6-phosphate 1-dehydrogenase: zwf (CJ184_006835). Alternatively: beta-D-Glucose 6-phosphate + NAD+ <=> D-Glucono-1,5-lactone 6-phosphate + NADH + H+ (R10907, EC 1.1.1.363). Catalysed by glucose-6-phosphate 1-dehydrogenase: zwf.
(2) D-Glucono-1,5-lactone 6-phosphate <=> 6-Phospho-D-gluconate. Reaction R02035.
(3) 6-Phospho-D-gluconate <=> D-Ribulose 5-phosphate. 6-Phospho-D-gluconate + NADP+ <=> D-Ribulose 5-phosphate + CO2 + NADPH + H+ (R01528, EC 1.1.1.44). Catalysed by 6-phosphogluconate dehydrogenase: gndA (CJ184_002480). Alternatively: 6-Phospho-D-gluconate + NAD+ <=> D-Ribulose 5-phosphate + CO2 + NADH + H+ (R10221, EC 1.1.1.343). Catalysed by 6-phosphogluconate dehydrogenase: gndA.
(4) D-Ribulose 5-phosphate <=> D-Xylulose 5-phosphate. Reaction R01529 (rpe), as in step 4 of module M00007.
(5) From the product of step 3: D-Ribulose 5-phosphate <=> D-Ribose 5-phosphate. Reaction R01056 (CJ184_001250), as in step 5 of module M00007.
(6) D-Ribose 5-phosphate + D-Xylulose 5-phosphate <=> Sedoheptulose 7-phosphate + D-Glyceraldehyde 3-phosphate. Reaction R01641 (tkt), as in step 3 of module M00007.
(7) Sedoheptulose 7-phosphate + D-Glyceraldehyde 3-phosphate <=> D-Erythrose 4-phosphate + D-Fructose 6-phosphate. Reaction R08575 (tal), as in step 2 of module M00007.
(8) D-Erythrose 4-phosphate + D-Xylulose 5-phosphate <=> D-Fructose 6-phosphate + D-Glyceraldehyde 3-phosphate. Reaction R01067 (tkt), as in step 1 of module M00007.
(9) D-Fructose 6-phosphate <=> alpha-D-Glucose 6-phosphate. alpha-D-Glucose 6-phosphate <=> D-Fructose 6-phosphate (R13199, EC 5.3.1.9). Catalysed by glucose-6-phosphate isomerase: pgi (CJ184_005165).
(10) alpha-D-Glucose 6-phosphate <=> beta-D-Glucose 6-phosphate (R02739, EC 5.3.1.9). Catalysed by glucose-6-phosphate isomerase: pgi.

Glycolysis (Embden-Meyerhof pathway), glucose => pyruvate (module M00001, partly present):
(1) alpha-D-Glucose <=> alpha-D-Glucose 6-phosphate. ATP + alpha-D-Glucose <=> ADP + alpha-D-Glucose 6-phosphate (R01786, EC 2.7.1.2). Catalysed by glucokinase: CJ184_002265, CJ184_002570. Alternatively: Polyphosphate + alpha-D-Glucose <=> Polyphosphate + alpha-D-Glucose 6-phosphate (R02189, EC 2.7.1.63). Catalysed by polyphosphate glucokinase: CJ184_004925.
(2) alpha-D-Glucose 6-phosphate <=> D-Fructose 6-phosphate. Reaction R13199 (pgi), as in step 9 of module M00004.
(3) D-Fructose 6-phosphate <=> D-Fructose 1,6-bisphosphate. Reaction R00756 or R05805.
(4) D-Fructose 1,6-bisphosphate <=> Glycerone phosphate + D-Glyceraldehyde 3-phosphate (R01068, EC 4.1.2.13). Catalysed by fructose-bisphosphate aldolase, class II: fbaA (CJ184_003365).
(5) Glycerone phosphate <=> D-Glyceraldehyde 3-phosphate. Reaction R01015 (tpiA), as in step 1 of module M00002.
(6) D-Glyceraldehyde 3-phosphate <=> 3-Phospho-D-glyceroyl phosphate. Reaction R01061 (gap), as in step 2 of module M00002.
(7) 3-Phospho-D-glyceroyl phosphate <=> 3-Phospho-D-glycerate. Reaction R01512 (CJ184_006815), as in step 3 of module M00002.
(8) 3-Phospho-D-glycerate <=> 2-Phospho-D-glycerate. Reaction R01518 (CJ184_003820), as in step 4 of module M00002.
(9) 2-Phospho-D-glycerate <=> Phosphoenolpyruvate. Reaction R00658 (eno), as in step 5 of module M00002.
(10) Phosphoenolpyruvate <=> Pyruvate. Reaction R00200 (pyk), as in step 6 of module M00002.

Methionine biosynthesis, aspartate => homoserine => methionine (module M00017, partly present):
(1) L-Aspartate <=> 4-Phospho-L-aspartate. Reaction R00480 (CJ184_003920), as in step 1 of module M00526.
(2) 4-Phospho-L-aspartate <=> L-Aspartate 4-semialdehyde. Reaction R02291 (CJ184_003925), as in step 2 of module M00526.
(3) L-Aspartate 4-semialdehyde <=> L-Homoserine. Reaction R01773 (CJ184_001750), as in step 3 of module M00018. Alternatively: Reaction R01775 (CJ184_001750), as in step 3 of module M00018.
(4) L-Homoserine <=> O-Succinyl-L-homoserine. Succinyl-CoA + L-Homoserine <=> CoA + O-Succinyl-L-homoserine (R01777, EC 2.3.1.46). Catalysed by homoserine O-acetyltransferase/O-succinyltransferase: CJ184_002025.
(5) O-Succinyl-L-homoserine <=> L-Cystathionine. Reaction R03260.
(6) From the product of step 3: L-Homoserine <=> O-Phospho-L-homoserine. Reaction R01771 (thrB), as in step 4 of module M00018.
(7) O-Phospho-L-homoserine <=> L-Cystathionine. Reaction R13363.
(8) L-Cystathionine <=> L-Homocysteine. Reaction R01286.
(9) L-Homocysteine <=> L-Methionine. 5-Methyltetrahydropteroyltri-L-glutamate + L-Homocysteine <=> Tetrahydropteroyltri-L-glutamate + L-Methionine (R04405, EC 2.1.1.14). Catalysed by 5-methyltetrahydropteroyltriglutamate--homocysteine methyltransferase: CJ184_003795, metE (CJ184_004480).

Shikimate pathway, phosphoenolpyruvate + erythrose-4P => chorismate (module M00022, partly present):
(1) Phosphoenolpyruvate + D-Erythrose 4-phosphate <=> 2-Dehydro-3-deoxy-D-arabino-heptonate 7-phosphate. Phosphoenolpyruvate + D-Erythrose 4-phosphate + H2O <=> 2-Dehydro-3-deoxy-D-arabino-heptonate 7-phosphate + Orthophosphate (R01826, EC 2.5.1.54). Catalysed by 3-deoxy-7-phosphoheptulonate synthase: CJ184_000055.
(2) 2-Dehydro-3-deoxy-D-arabino-heptonate 7-phosphate <=> 3-Dehydroquinate. 2-Dehydro-3-deoxy-D-arabino-heptonate 7-phosphate <=> 3-Dehydroquinate + Orthophosphate (R03083, EC 4.2.3.4). Catalysed by 3-dehydroquinate synthase: aroB (CJ184_002075).
(3) 3-Dehydroquinate <=> 3-Dehydroshikimate. 3-Dehydroquinate <=> 3-Dehydroshikimate + H2O (R03084, EC 4.2.1.10). Catalysed by 3-dehydroquinate dehydratase I: aroD (CJ184_001755).
(4) 3-Dehydroshikimate <=> Shikimate. Reaction R02413.
(5) Shikimate <=> Shikimate 3-phosphate. ATP + Shikimate <=> ADP + Shikimate 3-phosphate (R02412, EC 2.7.1.71). Catalysed by shikimate kinase: CJ184_007095.
(6) Shikimate 3-phosphate <=> 5-O-(1-Carboxyvinyl)-3-phosphoshikimate. Phosphoenolpyruvate + Shikimate 3-phosphate <=> Orthophosphate + 5-O-(1-Carboxyvinyl)-3-phosphoshikimate (R03460, EC 2.5.1.19). Catalysed by 3-phosphoshikimate 1-carboxyvinyltransferase: CJ184_001825.
(7) 5-O-(1-Carboxyvinyl)-3-phosphoshikimate <=> Chorismate. 5-O-(1-Carboxyvinyl)-3-phosphoshikimate <=> Chorismate + Orthophosphate (R01714, EC 4.2.3.5). Catalysed by chorismate synthase: aroC (CJ184_007100).

Arginine biosynthesis, glutamate => acetylcitrulline => arginine (module M00845, partly present):
(1) L-Glutamate <=> N-Acetyl-L-glutamate. Reaction R00259.
(2) N-Acetyl-L-glutamate <=> N-Acetyl-L-glutamate 5-phosphate. ATP + N-Acetyl-L-glutamate <=> ADP + N-Acetyl-L-glutamate 5-phosphate (R02649, EC 2.7.2.8). Catalysed by acetylglutamate kinase: argB (CJ184_003615).
(3) N-Acetyl-L-glutamate 5-phosphate <=> N-Acetyl-L-glutamate 5-semialdehyde. N-Acetyl-L-glutamate 5-semialdehyde + Orthophosphate + NADP+ <=> N-Acetyl-L-glutamate 5-phosphate + NADPH + H+ (R03443, EC 1.2.1.38). Catalysed by N-acetyl-gamma-glutamyl-phosphate reductase: argC (CJ184_003605).
(4) N-Acetyl-L-glutamate 5-semialdehyde <=> N-Acetylornithine. N-Acetylornithine + 2-Oxoglutarate <=> N-Acetyl-L-glutamate 5-semialdehyde + L-Glutamate (R02283, EC 2.6.1.11). Catalysed by acetylornithine/N-succinyldiaminopimelate aminotransferase: CJ184_003620.
(5) N-Acetylornithine + Carbamoyl phosphate <=> N-Acetyl-L-citrulline. Reaction R07245.
(6) N-Acetyl-L-citrulline <=> L-Citrulline. Reaction R09107.
(7) L-Citrulline + L-Aspartate <=> N-(L-Arginino)succinate. Reaction R01954 (CJ184_007465), as in step 2 of module M00844.
(8) N-(L-Arginino)succinate <=> L-Arginine + Fumarate. Reaction R01086 (argH), as in step 3 of module M00844.

Ornithine-ammonia cycle (module M00978, partly present):
(1) Ammonia <=> L-Glutamine. ATP + L-Glutamate + Ammonia <=> ADP + Orthophosphate + L-Glutamine (R00253, EC 6.3.1.2). Catalysed by glutamine synthetase: glnA (CJ184_000115), CJ184_000125.
(2) L-Glutamine <=> Carbamoyl phosphate. 2 ATP + L-Glutamine + HCO3- + H2O <=> 2 ADP + Orthophosphate + L-Glutamate + Carbamoyl phosphate (R00575, EC 6.3.5.5). Catalysed by carbamoyl-phosphate synthase large subunit: carB (CJ184_007245).
(3) Carbamoyl phosphate <=> L-Citrulline. Reaction R01398 (argF), as in step 1 of module M00844.
(4) L-Citrulline <=> N-(L-Arginino)succinate. Reaction R01954 (CJ184_007465), as in step 2 of module M00844.
(5) N-(L-Arginino)succinate <=> L-Arginine. Reaction R01086 (argH), as in step 3 of module M00844.
(6) L-Arginine <=> CO2 + Ammonia. Reaction R13308.

Guanine ribonucleotide biosynthesis, IMP => GDP,GTP (module M00050, partly present):
(1) IMP <=> Xanthosine 5'-phosphate. IMP + NAD+ + H2O <=> Xanthosine 5'-phosphate + NADH + H+ (R01130, EC 1.1.1.205). Catalysed by IMP dehydrogenase: guaB (CJ184_005010).
(2) Xanthosine 5'-phosphate <=> GMP. ATP + Xanthosine 5'-phosphate + Ammonia <=> AMP + Diphosphate + GMP (R01230, EC 6.3.5.2). Catalysed by GMP synthase (glutamine-hydrolysing): guaA (CJ184_005090). Alternatively: ATP + Xanthosine 5'-phosphate + L-Glutamine + H2O <=> AMP + Diphosphate + GMP + L-Glutamate (R01231, EC 6.3.5.2). Catalysed by GMP synthase (glutamine-hydrolysing): guaA.
(3) GMP <=> GDP. ATP + GMP <=> ADP + GDP (R00332, EC 2.7.4.8). Catalysed by guanylate kinase: gmk (CJ184_007080).
(4) GDP <=> GTP. Reaction R00330.

Deoxyribonucleotide biosynthesis, ADP/GDP/CDP/UDP => dATP/dGTP/dCTP/dUTP (module M00053, partly present):
(1) ADP <=> dADP. dADP + Thioredoxin disulfide + H2O <=> Thioredoxin + ADP (R02017, EC 1.17.4.1). Catalysed by ribonucleoside-diphosphate reductase alpha chain: nrdE (CJ184_002635); ribonucleoside-diphosphate reductase beta chain: nrdF (CJ184_002620).
(2) dADP <=> dATP. Reaction R01137.
(3) New starting compound: GDP <=> dGDP. dGDP + Thioredoxin disulfide + H2O <=> GDP + Thioredoxin (R02019, EC 1.17.4.1). Catalysed by ribonucleoside-diphosphate reductase alpha chain: nrdE; ribonucleoside-diphosphate reductase beta chain: nrdF.
